AGORA2 Salmonella enterica subsp enterica serovar Agona str 30 H 04: Inositol phosphate metabolism
Organism: Salmonella enterica subsp enterica serovar Agona str 30 H 04
17 reactions and 21 genes.

reaction | equation | compartment | EC | gene rule | PMID
HMR_6549: 1-Phosphatidyl-1D-Myo-Inositol-3, 4-Bisphosphate 4-Phosphohydrolase | H2O + 1-phosphatidyl-1D-myo-inositol 3,4-bisphosphate(5-) -> 1-phosphatidyl-1D-myo-inositol 3-phosphate(3-) + phosphate | cytosol | 3.1.3.66 | SA30_RS22495 | -
HMR_6550: Phosphatidylinositol-3, 4, 5-Trisphosphate 3-Phosphatase | H2O + 1-phosphatidyl-1D-myo-inositol 3,4-bisphosphate(5-) -> 1-phosphatidyl-1D-myo-inositol 4-phosphate(3-) + phosphate | cytosol | 3.1.3.67 | WP_000106854.1 | -
PMIPPT: ATP:1-phosphatidyl-1D-myo-inositol-4-phosphate 5-phosphotransferase | ATP + 1-phosphatidyl-1D-myo-inositol 4-phosphate(3-) <-> ADP + H+ + phosphatidylinositol 4,5-bisphosphate | cytosol | - | WP_000983569.1 or WP_000818621.1 | -
PITPPH: Phosphatidylinositol-3,4,5-trisphosphate 3-phosphohydrolase | H2O + 1-phosphatidyl-1D-myo-inositol 3,4,5-trisphosphate(7-) <-> phosphatidylinositol 4,5-bisphosphate + phosphate | cytosol | - | WP_000948795.1 | -
MI13PP: Inositol-1, 3-Bisphosphate 3-Phosphatase | H2O + 1D-myo-Inositol 1,3-bisphosphate -> 1D-myo-inositol 1-phosphate(2-) + phosphate | cytosol | 3.1.3.64 | WP_000106854.1 | -
MI1PP: Myo-Inositol 1-Phosphatase | H2O + 1D-myo-inositol 1-phosphate(2-) -> myo-inositol + phosphate | cytosol | 3.1.3.25 | SA30_RS11335 | -
INS2D: inositol 2 dehydrogenase | myo-inositol + NAD+ -> 2-Inosose + H+ + NADH | cytosol | 1.1.1.18 | WP_000172704.1 or WP_000736098.1 | -
2INSD: 2-Inosose dehydratase | 2-Inosose -> D-2,3-Diketo 4-deoxy-epi-inositol + H2O | cytosol | 4.2.1.44 | SA30_RS22390 | -
DKDID: D-2,3-Diketo 4-deoxy-epi-inositol dehydratase | D-2,3-Diketo 4-deoxy-epi-inositol + H2O -> 2-deoxy-5-keto-D-gluconic acid + H+ | cytosol | 3.7.1 | SA30_RS22360 | -
5DGCLURI: 5-deoxy-glucuronate isomerase (EC 5.3.1.-) | 5-Deoxy glucuronic acid <-> 2-deoxy-5-keto-D-gluconic acid | cytosol | 5.3.1.30 | SA30_RS22405 or WP_000002010.1 | -
D5KGK: 2-Deoxy-5-Keto-D-gluconate kinase | ATP + 2-deoxy-5-keto-D-gluconic acid -> ADP + 6-phosphonato-5-dehydro-2-deoxy-D-gluconate(3-) + H+ | cytosol | 2.7.1.92 | SA30_RS22365 and (WP_000002010.1 or SA30_RS22405) | -
DKDID2: D-2,3-Dikety 4-deoxy-epi-inisitol dehydratase | D-2,3-Diketo 4-deoxy-epi-inositol + H2O -> 5-Deoxy glucuronic acid + H+ | cytosol | 3.7.1.22 | SA30_RS22360 or (SA30_RS03555 or WP_001098923.1) | -
MI145PK: Inositol-1, 4, 5-Trisphosphate 3-Kinase | ATP + 1D-myo-inositol 1,4,5-trisphosphate(6-) -> ADP + H+ + 1D-myo-inositol 1,3,4,5-tetrakisphosphate(8-) | cytosol | - | WP_000561696.1 or SA30_RS19025 | -
MI34PP: Inositol-3, 4-Bisphosphate 4-Phosphatase | H2O + 1D-myo-Inositol 3,4-bisphosphate -> 1D-myo-inositol 3-phosphate(2-) + phosphate | cytosol | 3.1.3.66 | SA30_RS22495 | -
MI3PP: Myo-Inositol 3-Phosphatase | H2O + 1D-myo-inositol 3-phosphate(2-) -> myo-inositol + phosphate | cytosol | 3.1.3.25 | SA30_RS11335 | -
MI4PP: Myo-Inositol 4-Phosphatase | H2O + 1D-myo-inositol 4-phosphate(2-) -> myo-inositol + phosphate | cytosol | 3.1.3.25 | SA30_RS11335 | -
MINOHPPH: myo-Inositol-hexakisphosphate 6-phosphohydrolase | H2O + myo-inositol hexakisphosphate(12-) <-> myo-inositol 1,3,4,5,6-pentakisphosphate(10-) + phosphate | cytosol | - | WP_001132983.1 or SA30_RS24775 or SA30_RS02645 or SA30_RS12190 | -